D-glucuronate degradation III in Phenylobacterium zucineum
Subsystem of Phenylobacterium-zucineum (paromita98/RECONSTRUCTION-OF-GENOME-SCALE-METABOLIC-MODEL), a genome-scale metabolic model of Phenylobacterium zucineum. It holds 4 reactions.

1. D-galacturonate:NAD+ 1-oxidoreductase, EC 1.1.1.203, 1.2.1.35
   H2O + NAD + D-Galacturonate ⇌ 2 H+ + NADH + D-Mucic acid  (cytosol)
   KEGG R01981; MetaNetX MNXR107259

2. D-galacturonate:NAD+ 1-oxidoreductase, EC 1.1.1.203, 1.2.1.35
   H2O + NAD + galacturonate ⇌ 2 H+ + NADH + D-Mucic acid  (cytosol)

3. D-glucuronate:NAD+ 1-oxidoreductase, EC 1.1.1.203, 1.2.1.35
   H2O + NAD + Glucuronate ⇌ 2 H+ + NADH + Glucarate  (cytosol)

4. D-glucuronate:NAD+ 1-oxidoreductase, EC 1.1.1.203, 1.2.1.35
   H2O + NAD + beta-D-Glucuronic acid ⇌ 2 H+ + NADH + Glucarate  (cytosol)